Plant polysaccharide degradation in Salmonella enterica subsp enterica serovar Montevideo str 4441 H
Subsystem of AGORA2 Salmonella enterica subsp enterica serovar Montevideo str 4441 H, a genome-scale metabolic model of Salmonella enterica subsp enterica serovar Montevideo str 4441 H, version 2.01. It holds 6 reactions and 4 genes.

1. UDP-apiose:apigenin 7-O-beta-D-glucoside 2-O-beta-D-apiofuranosyltransferase (ABGAFT)
   Apigenin 7-O-beta-D-glucoside + UDP-apiose <=> Apigenin 7-O-[beta-D-apiosyl-(1->2)-beta-D-glucoside] + proton + UDP  (cytosol)
   Genes: SEEM41H_RS05155

2. arabinotriose arabinosidase, periplasmatic (ARABASE3epp)
   Arabinotriose + 2 Water => 3 L-arabinose  (periplasm)

3. ATP:L-arabinose 1-phosphotransferase (ARABPT)
   L-arabinose + ATP <=> ADP + beta-L-Arabinose 1-phosphate  (cytosol)
   Genes: SEEM41H_RS21120 or WP_000143976.1

4. a-galactosidase (melibiose) (GALS3), EC 3.2.1.22
   Water + Melibiose => D-Galactose + D-glucose  (cytosol)
   Genes: SEEM41H_RS08150

5. a-galactosidase (stachyose) (STYSGH), EC 3.2.1.22
   Water + Stachyose <=> D-Galactose + Raffinose  (cytosol)
   Genes: SEEM41H_RS08150

6. Raffinose galactohydrolase (RAFGH), EC 3.2.1.22
   Water + Raffinose => D-Galactose + Sucrose  (cytosol)
   Genes: SEEM41H_RS08150

Genes: SEEM41H_RS05155, SEEM41H_RS21120, WP_000143976.1, SEEM41H_RS08150